blankName (saracardoso/Metabolic_Models): Folate metabolism
Organism: Homo sapiens
62 reactions and 18 genes.

1. MAR03925, EC 1.5.1.34
   dihydrobiopterin + H+ + NADH <-> NAD+ + tetrahydrobiopterin  (cytosol)
   Genes: QDPR
   Evidence: PMID 7317032

2. MAR04654, EC 1.5.1.3
   folate + NADH <-> dihydrofolate + NAD+  (cytosol)
   Genes: DHFR2 or DHFR
   Evidence: PMID 15153070, 1631094, 6882460

3. MAR04332, EC 1.5.1.3
   dihydrofolate + H+ + NADH <-> NAD+ + THF  (cytosol)
   Genes: DHFR2 or DHFR
   Evidence: PMID 15153070, 1631094, 6882460

4. MAR03972
   formaldehyde + THF -> 5,10-methylene-THF + H2O  (cytosol) Closed in the default model.

5. MAR04442, EC 1.5.1.5
   5,10-methenyl-THF + NADPH <-> 5,10-methylene-THF + NADP+  (cytosol)
   Genes: MTHFD1
   Evidence: PMID 12937168, 14597174, 15033905, 16171773, 23838, 3053686, 8218174

6. MAR04446, EC 1.5.1.20
   5,10-methylene-THF + 2 H+ + NADPH -> 5-methyl-THF + NADP+  (cytosol)
   Genes: MTHFR
   Evidence: PMID 7920641

7. MAR04448, EC 1.5.1.20
   5,10-methylene-THF + 2 H+ + NADH -> 5-methyl-THF + NAD+  (cytosol)
   Genes: MTHFR
   Evidence: PMID 1119805, 2383427

8. MAR08144, EC 1.5.1.5
   5,10-methenyl-THF + NADH <-> 5,10-methylene-THF + NAD+  (cytosol)
   Genes: MTHFD1

9. MAR04333, EC 1.5.1.3
   dihydrofolate + H+ + NADPH <-> NADP+ + THF  (cytosol)
   Genes: DHFR2 or DHFR
   Evidence: PMID 15153070, 16171773, 1631094, 6882460, 962851

10. MAR04338, EC 3.5.4.9, 6.3.4.3
   ATP + formate + THF -> 10-formyl-THF + ADP + Pi  (cytosol)
   Genes: MTHFD1
   Evidence: PMID 12024029, 16171773, 3053686

11. MAR04336, EC 1.5.1.6
   10-formyl-THF + H2O + NADP+ -> CO2 + H+ + NADPH + THF  (cytosol)
   Genes: ALDH1L2 or ALDH1L1
   Evidence: PMID 10204077, 12065246, 2733692, 3196754 Closed in the default model.

12. MAR08108, EC 6.3.2.17
   4 ATP + 4 glutamate + THF -> 4 ADP + 4 H+ + pentaglutamyl-folate(THF) + 4 Pi  (cytosol)
   Genes: FPGS

13. MAR08109, EC 6.3.2.17
   ATP + glutamate + pentaglutamyl-folate(THF) -> ADP + H+ + hexaglutamyl-folate(THF) + Pi  (cytosol)
   Genes: FPGS

14. MAR08110, EC 6.3.2.17
   ATP + glutamate + hexaglutamyl-folate(THF) -> ADP + H+ + heptaglutamyl-folate(THF) + Pi  (cytosol)
   Genes: FPGS

15. MAR04503, EC 3.5.4.9
   10-formyl-THF + H+ <-> 5,10-methenyl-THF + H2O  (cytosol)
   Genes: MTHFD1
   Evidence: PMID 12937168, 16171773, 3053686

16. MAR03929, EC 4.3.1.4
   5,10-methenyl-THF + NH3 -> 5-formiminotetrahydrofolate + H+  (cytosol)
   Genes: FTCD
   Evidence: PMID 10673422, 10773664, 14697341, 15272307, 7050870 Closed in the default model.

17. MAR07908, EC 6.3.2.17
   10-formyl-THF + 4 ATP + 4 glutamate -> 10-formyl-THF-glu(5) + 4 ADP + 4 H+ + 4 Pi  (cytosol)
   Genes: FPGS

18. MAR07910, EC 6.3.2.17
   10-formyl-THF-glu(5) + ATP + glutamate -> 10-formyl-THF-glu(6) + ADP + H+ + Pi  (cytosol)
   Genes: FPGS

19. MAR07912, EC 6.3.2.17
   10-formyl-THF-glu(6) + ATP + glutamate -> 10-formyl-THF-glu(7) + ADP + H+ + Pi  (cytosol)
   Genes: FPGS

20. MAR04655, EC 1.5.1.3
   folate + NADPH <-> dihydrofolate + NADP+  (cytosol)
   Genes: DHFR2 or DHFR
   Evidence: PMID 15153070, 16171773, 1631094, 4396284, 6882460, 962851

21. MAR08105, EC 6.3.2.17
   4 ATP + dihydrofolate + 4 glutamate -> 4 ADP + 4 H+ + pentaglutamyl-folate(DHF) + 4 Pi  (cytosol)
   Genes: FPGS

22. MAR08106, EC 6.3.2.17
   ATP + glutamate + pentaglutamyl-folate(DHF) -> ADP + H+ + hexaglutamyl-folate(DHF) + Pi  (cytosol)
   Genes: FPGS

23. MAR08107, EC 6.3.2.17
   ATP + glutamate + hexaglutamyl-folate(DHF) -> ADP + H+ + heptaglutamyl-folate(DHF) + Pi  (cytosol)
   Genes: FPGS

24. MAR04656, EC 1.5.1.3
   folate + NADPH -> dihydrofolate + NADP+  (mitochondria)
   Genes: DHFR2 or DHFR
   Evidence: PMID 15153070, 16171773, 1631094, 4396284, 6882460, 962851

25. MAR04335, EC 1.5.1.3
   dihydrofolate + H+ + NADPH <-> NADP+ + THF  (mitochondria)
   Genes: DHFR2 or DHFR
   Evidence: PMID 15153070, 16171773, 1631094, 6882460, 962851

26. MAR03923, EC 1.8.1.4, 2.1.2.10
   glycine + NAD+ + THF -> 5,10-methylene-THF + CO2 + H+ + NADH + NH3  (mitochondria)
   Genes: DLD and GCSH and AMT and GLDC
   Evidence: PMID 7916605

27. MAR04440, EC 1.5.1.15
   5,10-methenyl-THF + NADH <-> 5,10-methylene-THF + NAD+  (mitochondria)
   Genes: MTHFD2 or MTHFD2L
   Evidence: PMID 12024029, 1392622, 16171773, 3258307, 8218174

28. MAR04340, EC 3.5.4.9, 6.3.4.3
   ATP + formate + THF -> 10-formyl-THF + ADP + Pi  (mitochondria)
   Genes: MTHFD2 or MTHFD1L or MTHFD2L
   Evidence: PMID 12024029, 16171773, 3053686

29. MAR04505, EC 3.5.4.9
   10-formyl-THF + H+ <-> 5,10-methenyl-THF + H2O  (mitochondria)
   Genes: MTHFD2 or MTHFD1L or MTHFD2L
   Evidence: PMID 12937168, 16171773, 3053686

30. MAR04444, EC 1.5.1.5
   5,10-methenyl-THF + NADPH -> 5,10-methylene-THF + NADP+  (mitochondria)
   Genes: MTHFD2 or MTHFD1 or MTHFD1L
   Evidence: PMID 12937168, 14597174, 15033905, 16171773, 23838, 3053686, 8218174 Closed in the default model.

31. MAR04665, EC 2.1.2.10
   5,10-methenyl-THF + H2O -> 5-formyl-THF + H+  (mitochondria)
   Genes: DLD and GCSH and AMT and GLDC
   Evidence: PMID 7916605

32. MAR04666, EC 6.3.3.2
   5-formyl-THF + ATP -> 5,10-methenyl-THF + ADP + Pi  (mitochondria)
   Genes: MTHFS
   Evidence: PMID 12207015, 12764149, 8522195

33. MAR07909, EC 6.3.2.17
   10-formyl-THF + 4 ATP + 4 glutamate -> 10-formyl-THF-glu(5) + 4 ADP + 4 H+ + 4 Pi  (mitochondria)
   Genes: FPGS

34. MAR07911, EC 6.3.2.17
   10-formyl-THF-glu(5) + ATP + glutamate -> 10-formyl-THF-glu(6) + ADP + H+ + Pi  (mitochondria)
   Genes: FPGS

35. MAR07913, EC 6.3.2.17
   10-formyl-THF-glu(6) + ATP + glutamate -> 10-formyl-THF-glu(7) + ADP + H+ + Pi  (mitochondria)
   Genes: FPGS

36. MAR08115, EC 6.3.2.17
   4 ATP + 4 glutamate + THF -> 4 ADP + 4 H+ + pentaglutamyl-folate(THF) + 4 Pi  (mitochondria)
   Genes: FPGS

37. MAR08116, EC 6.3.2.17
   ATP + glutamate + pentaglutamyl-folate(THF) -> ADP + H+ + hexaglutamyl-folate(THF) + Pi  (mitochondria)
   Genes: FPGS

38. MAR08117, EC 6.3.2.17
   ATP + glutamate + hexaglutamyl-folate(THF) -> ADP + H+ + heptaglutamyl-folate(THF) + Pi  (mitochondria)
   Genes: FPGS

39. MAR08112, EC 6.3.2.17
   4 ATP + dihydrofolate + 4 glutamate -> 4 ADP + 4 H+ + pentaglutamyl-folate(DHF) + 4 Pi  (mitochondria)
   Genes: FPGS

40. MAR08113, EC 6.3.2.17
   ATP + glutamate + pentaglutamyl-folate(DHF) -> ADP + H+ + hexaglutamyl-folate(DHF) + Pi  (mitochondria)
   Genes: FPGS

41. MAR08114, EC 6.3.2.17
   ATP + glutamate + hexaglutamyl-folate(DHF) -> ADP + H+ + heptaglutamyl-folate(DHF) + Pi  (mitochondria)
   Genes: FPGS

42. MAR09726, EC 2.1.2.5
   5-formyl-THF + glutamate -> H+ + THF + N-formyl-L-glutamate  (cytosol)
   Genes: FTCD Closed in the default model.

43. MAR07922, EC 3.4.19.9
   10-formyl-THF-glu(7) + H2O -> 10-formyl-THF-glu(6) + glutamate  (extracellular)
   Genes: GGH Closed in the default model.

44. MAR07921, EC 3.4.19.9
   10-formyl-THF-glu(6) + H2O -> 10-formyl-THF-glu(5) + glutamate  (extracellular)
   Genes: GGH Closed in the default model.

45. MAR07920, EC 3.4.19.9
   10-formyl-THF-glu(5) + 4 H2O -> 10-formyl-THF + 4 glutamate  (extracellular)
   Genes: GGH Closed in the default model.

46. MAR07925, EC 3.4.19.9
   10-formyl-THF-glu(7) + H2O -> 10-formyl-THF-glu(6) + glutamate  (lysosome)
   Genes: GGH

47. MAR07919, EC 3.4.19.9
   10-formyl-THF-glu(6) + H2O -> 10-formyl-THF-glu(5) + glutamate  (lysosome)
   Genes: GGH

48. MAR07916, EC 3.4.19.9
   10-formyl-THF-glu(5) + 4 H2O -> 10-formyl-THF + 4 glutamate  (lysosome)
   Genes: GGH

49. MAR08139, EC 3.4.19.9
   H2O + heptaglutamyl-folate(DHF) -> glutamate + hexaglutamyl-folate(DHF)  (extracellular)
   Genes: GGH

50. MAR08135, EC 3.4.19.9
   H2O + hexaglutamyl-folate(DHF) -> glutamate + pentaglutamyl-folate(DHF)  (extracellular)
   Genes: GGH Closed in the default model.

51. MAR08129, EC 3.4.19.9
   4 H2O + pentaglutamyl-folate(DHF) -> dihydrofolate + 4 glutamate  (extracellular)
   Genes: GGH

52. MAR08140, EC 3.4.19.9
   H2O + heptaglutamyl-folate(DHF) -> glutamate + hexaglutamyl-folate(DHF)  (lysosome)
   Genes: GGH

53. MAR08136, EC 3.4.19.9
   H2O + hexaglutamyl-folate(DHF) -> glutamate + pentaglutamyl-folate(DHF)  (lysosome)
   Genes: GGH

54. MAR08130, EC 3.4.19.9
   4 H2O + pentaglutamyl-folate(DHF) -> dihydrofolate + 4 glutamate  (lysosome)
   Genes: GGH

55. MAR08141, EC 3.4.19.9
   H2O + heptaglutamyl-folate(THF) -> glutamate + hexaglutamyl-folate(THF)  (extracellular)
   Genes: GGH Closed in the default model.

56. MAR08137, EC 3.4.19.9
   H2O + hexaglutamyl-folate(THF) -> glutamate + pentaglutamyl-folate(THF)  (extracellular)
   Genes: GGH Closed in the default model.

57. MAR08132, EC 3.4.19.9
   4 H2O + pentaglutamyl-folate(THF) -> 4 glutamate + THF  (extracellular)
   Genes: GGH Closed in the default model.

58. MAR08142, EC 3.4.19.9
   H2O + heptaglutamyl-folate(THF) -> glutamate + hexaglutamyl-folate(THF)  (lysosome)
   Genes: GGH

59. MAR08138, EC 3.4.19.9
   H2O + hexaglutamyl-folate(THF) -> glutamate + pentaglutamyl-folate(THF)  (lysosome)
   Genes: GGH

60. MAR08133, EC 3.4.19.9
   4 H2O + pentaglutamyl-folate(THF) -> 4 glutamate + THF  (lysosome)
   Genes: GGH

61. MAR08143, EC 6.3.3.2
   5-formyl-THF + ATP -> 5,10-methenyl-THF + ADP + Pi  (cytosol)
   Genes: MTHFS

62. MAR08758, EC 1.5.1.6
   formate + NAD+ -> CO2 + NADH  (cytosol)
   Genes: ALDH1L2 or ALDH1L1 Closed in the default model.